Pentose phosphate pathway in Streptococcus mutans TCI 138
Subsystem of AGORA2 Streptococcus mutans TCI 138, a genome-scale metabolic model of Streptococcus mutans TCI 138, version 2.01. It holds 14 reactions and 20 genes.

1. ATP:Sedoheptulose 1-Phosphotransferase, EC 2.7.1.3
   Sedoheptulose + ATP ⇌ Sedoheptulose 1-phosphate + ADP + H+  (cytosol)
   Genes: K77_RS0104835

2. Phosphopentomutase, EC 5.4.2.-, 5.4.2.2, 5.4.2.7
   alpha-D-Ribose 1-phosphate ⇌ alpha-D-Ribose 5-phosphate  (cytosol)
   Genes: K77_RS0105315 or WP_002277711.1

3. Phosphoribosylpyrophosphate Synthetase, EC 2.7.6.1
   ATP + alpha-D-Ribose 5-phosphate ⇌ AMP + H+ + 5-Phospho-alpha-D-ribose 1-diphosphate  (cytosol)
   Genes: K77_RS0100140 or WP_002277784.1 or K77_RS0104475

4. Ribose-5-Phosphate Isomerase, EC 5.3.1.6
   alpha-D-Ribose 5-phosphate ⇌ D-ribulose 5-phosphate(2-)  (cytosol)
   Genes: K77_RS0105320 or WP_002277710.1

5. Ribulose 5-Phosphate 3-Epimerase, EC 5.1.3.1
   D-ribulose 5-phosphate(2-) ⇌ D-xylulose 5-phosphate(2-)  (cytosol)
   Genes: (WP_002270334.1 or K77_RS0101455) or (WP_002283091.1 or K77_RS0106140)

6. Transketolase, EC 2.2.1.1
   alpha-D-Ribose 5-phosphate + D-xylulose 5-phosphate(2-) ⇌ Glyceraldehyde 3-phosphate + Sedoheptulose 7-phosphate  (cytosol)
   Genes: K77_RS0101150 or WP_002277916.1

7. 2-Deoxy-D-ribose-5-phosphate acetaldehyde-lyase, EC 4.1.2.4
   2-deoxy-D-ribose 5-phosphate(2-) ⇌ Acetaldehyde + Glyceraldehyde 3-phosphate  (cytosol)
   Genes: K77_RS0104820

8. Transaldolase, EC 2.2.1.2
   Glyceraldehyde 3-phosphate + Sedoheptulose 7-phosphate ⇌ D-Erythrose 4-phosphate + D-Fructose 6-phosphate  (cytosol)
   Genes: K77_RS0102060 or (WP_002277647.1 or I6L88_RS07820 [WP_002262762.1])

9. Sedoheptulose 1,7-bisphosphate D-glyceraldehyde-3-phosphate-lyase, EC 4.1.2.13
   Sedoheptulose 1,7-bisphosphate ⇌ Dihydroxyacetone phosphate + D-Erythrose 4-phosphate  (cytosol)
   Genes: K77_RS0100440

10. Transketolase, EC 2.2.1.1
   D-Erythrose 4-phosphate + D-xylulose 5-phosphate(2-) ⇌ D-Fructose 6-phosphate + Glyceraldehyde 3-phosphate  (cytosol)
   Genes: WP_002277916.1 or K77_RS0101150

11. ATPSedoheptulose 7-phosphate 1-phosphotransferase, EC 2.7.1.11
   ATP + Sedoheptulose 7-phosphate → ADP + H+ + Sedoheptulose 1,7-bisphosphate  (cytosol)
   Genes: K77_RS0105135

12. Xylitol Dehydrogenase (D-Xyulose-Forming), EC 1.1.1.9
   NAD+ + xylitol ⇌ H+ + NADH + D-xylulose  (cytosol)

13. Xylulokinase, EC 2.7.1.17
   ATP + D-xylulose → ADP + H+ + D-xylulose 5-phosphate(2-)  (cytosol)

14. 2-Deoxy-D-Ribose 1-Phosphate 1, 5-Phosphomutase Ec:5.4.2.7
   2-Deoxy-D-ribose 1-phosphate ⇌ 2-deoxy-D-ribose 5-phosphate(2-)  (cytosol)
   Genes: WP_002277711.1 or K77_RS0105315